A KEGG organism pathway
Organism: Colwellia sp. Arc7-635 (Prokaryotes > Bacteria > other Gammaproteobacteria > Colwellia)
Genes are placed on KEGG's reference pathway by orthology. The organism may not use every step.

## Reactions
* sn-Glycerol 3-phosphate => 1-Acyl-sn-glycerol 3-phosphate. sn-Glycerol 3-phosphate + Acyl-CoA <=> 1-Acyl-sn-glycerol 3-phosphate + CoA (R00851, EC 2.3.1.15). Catalysed by glycerol-3-phosphate O-acyltransferase: plsB (EKO29_19295).
* 1-Acyl-sn-glycerol 3-phosphate => Phosphatidate. Phosphatidate + CoA <=> 1-Acyl-sn-glycerol 3-phosphate + Acyl-CoA (R02241, EC 2.3.1.51). Catalysed by 1-acyl-sn-glycerol-3-phosphate acyltransferase: EKO29_17745.
* Glycerol => sn-Glycerol 3-phosphate. ATP + Glycerol <=> ADP + sn-Glycerol 3-phosphate (R00847, EC 2.7.1.30). Catalysed by glycerol kinase: glpK (EKO29_00315).
* Acyl phosphate + sn-Glycerol 3-phosphate => 1-Acyl-sn-glycerol 3-phosphate. Acyl phosphate + sn-Glycerol 3-phosphate <=> 1-Acyl-sn-glycerol 3-phosphate + Orthophosphate (R12241, EC 2.3.1.275). Catalysed by acyl phosphate:glycerol-3-phosphate acyltransferase: plsY (EKO29_03945).
* 1,2-Diacyl-sn-glycerol => Phosphatidate. ATP + 1,2-Diacyl-sn-glycerol <=> ADP + Phosphatidate (R02240, EC 2.7.1.107). Catalysed by diacylglycerol kinase (ATP): EKO29_15435, EKO29_02935.
* D-Glyceraldehyde <=> D-Glycerate. D-Glyceraldehyde + NAD+ + H2O <=> D-Glycerate + NADH + H+ (R01752, EC 1.2.1.3). Catalysed by aldehyde dehydrogenase (NAD+): EKO29_12365.
* D-Glycerate => 3-Phospho-D-glycerate. ATP + D-Glycerate <=> ADP + 3-Phospho-D-glycerate (R01514, EC 2.7.1.31). Catalysed by D-glycerate 3-kinase: EKO29_02045.
* Acyl-[acyl-carrier protein] => Acyl phosphate. Acyl-[acyl-carrier protein] + Orthophosphate <=> Acyl phosphate + Acyl-carrier protein (R12240, EC 2.3.1.274). Catalysed by phosphate acyltransferase: plsX (EKO29_12025).

The pathway described above: Glycerolipid metabolism - Colwellia sp. Arc7-635
KEGG pathway cov00561
Class: Metabolism > Lipid metabolism
